Pyrimidine synthesis in Bacteroides cellulosilyticus DSM 14838
Subsystem of AGORA2 Bacteroides cellulosilyticus DSM 14838, a genome-scale metabolic model of Bacteroides cellulosilyticus DSM 14838, version 2.01. It holds 11 reactions and 17 genes.

1. Carbamoyl-Phosphate Synthase (Glutamine-Hydrolysing) (CBPS), EC 6.3.5.5
   2 ATP + L-glutamine + H2O + Bicarbonate -> 2 ADP + Carbamoyl phosphate + L-glutamate + 2 H+ + phosphate  (cytosol)
   Genes: 537012.5.3625_1.peg or 537012.5.3626_4.peg or 537012.5.865_1.peg
   Rhea 18636; KEGG R00575; MetaNetX MNXR96485

2. aspartate carbamoyltransferase (ASPCT), EC 2.1.3.2
   L-aspartate + Carbamoyl phosphate -> N-Carbamoyl-L-aspartate + H+ + phosphate  (cytosol)
   Genes: 537012.5.4175_5.peg
   Rhea 20016; KEGG R01397; MetaNetX MNXR96080

3. Dihydroorotase (DHORTS), EC 3.5.2.3
   (S)-dihydroorotate + H2O <-> N-Carbamoyl-L-aspartate + H+  (cytosol)
   Genes: 537012.5.5021_6.peg
   Rhea 24299; KEGG R01993; MetaNetX MNXR97428

4. CTP Synthase (Glutamine) (CTPS2), EC 6.3.4.2
   ATP + L-glutamine + H2O + UTP -> ADP + CTP + L-glutamate + 2 H+ + phosphate  (cytosol)
   Genes: 537012.5.3848_19.peg
   Rhea 26429; KEGG R00573; MetaNetX MNXR96945

5. (S)-Dihydroorotateoxygen oxidoreductase (DHORDi), EC 1.3.3.1
   (S)-dihydroorotate + O2 -> Hydrogen peroxide + Orotate  (cytosol)
   Genes: 537012.5.peg.4366 and 537012.5.peg.4367
   MetaNetX MNXR1569

6. Orotidine-5-phosphate pyrophosphate phosphoribosyltransferase (OROTPT), EC 2.4.2.10
   Orotate + 5-Phospho-alpha-D-ribose 1-diphosphate -> Orotidine 5-phosphate + Diphosphate  (cytosol)
   Genes: 537012.5.2130_13.peg
   MetaNetX MNXR69599

7. Orotidine-5-Phosphate Decarboxylase (OMPDC), EC 4.1.1.23
   H+ + Orotidine 5-phosphate -> CO2 + UMP  (cytosol)
   Genes: 537012.5.2871_14.peg
   Rhea 11599; KEGG R00965; MetaNetX MNXR102190

8. Uridine Kinase (ATP:Uridine) (URIK1), EC 2.7.1.213, 2.7.1.48
   ATP + Uridine -> ADP + H+ + UMP  (cytosol)
   Genes: 537012.5.peg.2232
   KEGG R00964; MetaNetX MNXR105162

9. uridine kinase (GTP:Uridine) (URIK2), EC 2.7.1.48
   GTP + Uridine -> GDP + H+ + UMP  (cytosol)
   Genes: 537012.5.peg.2232
   KEGG R00968; MetaNetX MNXR105163

10. uridine kinase (ITP:Uridine) (URIK3), EC 2.7.1.48
   ITP(3-) + Uridine -> H+ + IDP(3-) + UMP  (cytosol)
   Genes: 537012.5.peg.2232
   KEGG R00970; MetaNetX MNXR105164

11. yUMP synthetase (YUMPS), EC 4.2.1.70
   alpha-D-Ribose 5-phosphate + uracil <-> H2O + Pseudouridine 5-phosphate  (cytosol)
   Genes: (537012.5.peg.1008 and 537012.5.peg.3372 and 537012.5.peg.3960 and 537012.5.peg.904) or (537012.5.peg.1803 and 537012.5.peg.2922)
   MetaNetX MNXR70083

Genes: 537012.5.4175_5.peg, 537012.5.3625_1.peg, 537012.5.3626_4.peg, 537012.5.865_1.peg, 537012.5.3848_19.peg, 537012.5.peg.4366, 537012.5.peg.4367, 537012.5.5021_6.peg, 537012.5.2871_14.peg, 537012.5.2130_13.peg, 537012.5.peg.2232, 537012.5.peg.1008, 537012.5.peg.3372, 537012.5.peg.3960, 537012.5.peg.904, 537012.5.peg.1803, 537012.5.peg.2922